A KEGG organism pathway
Organism: Acinetobacter baumannii D1279779 (Prokaryotes > Bacteria > other Gammaproteobacteria > Acinetobacter)
Derived from the reference map by orthology, which does not show that the pathway is active here.

## Reactions
- L-Tyrosine => L-Tyrosyl-tRNA(Tyr). ATP + L-Tyrosine + tRNA(Tyr) <=> AMP + Diphosphate + L-Tyrosyl-tRNA(Tyr) (R02918, EC 6.1.1.1). Catalysed by tyrosyl-tRNA synthetase: tyrS (ABD1_00140).
- L-Alanine => L-Alanyl-tRNA. ATP + L-Alanine + tRNA(Ala) <=> AMP + Diphosphate + L-Alanyl-tRNA (R03038, EC 6.1.1.7). Catalysed by alanyl-tRNA synthetase: alaS (ABD1_11860).
- L-Arginine => L-Arginyl-tRNA(Arg). ATP + L-Arginine + tRNA(Arg) <=> AMP + Diphosphate + L-Arginyl-tRNA(Arg) (R03646, EC 6.1.1.19). Catalysed by arginyl-tRNA synthetase: argS (ABD1_01420).
- L-Asparaginyl-tRNA(Asn) => L-Aspartyl-tRNA(Asn). L-Asparaginyl-tRNA(Asn) + L-Glutamate + Orthophosphate + ADP <=> L-Aspartyl-tRNA(Asn) + L-Glutamine + ATP + H2O (R04212, EC 6.3.5.6). Catalysed by aspartyl-tRNA(Asn)/glutamyl-tRNA(Gln) amidotransferase subunit A: gatA (ABD1_27300); aspartyl-tRNA(Asn)/glutamyl-tRNA(Gln) amidotransferase subunit B: gatB (ABD1_27310); aspartyl-tRNA(Asn)/glutamyl-tRNA(Gln) amidotransferase subunit C: gatC (ABD1_27290).
- L-Cysteine => L-Cysteinyl-tRNA(Cys). ATP + L-Cysteine + tRNA(Cys) <=> AMP + Diphosphate + L-Cysteinyl-tRNA(Cys) (R03650, EC 6.1.1.16). Catalysed by cysteinyl-tRNA synthetase: cysS (ABD1_12580).
- L-Glutamine => Glutaminyl-tRNA. ATP + L-Glutamine + tRNA(Gln) <=> AMP + Diphosphate + Glutaminyl-tRNA (R03652, EC 6.1.1.18). Catalysed by glutaminyl-tRNA synthetase: glnS (ABD1_21070).
- Glutaminyl-tRNA => L-Glutamyl-tRNA(Gln). Glutaminyl-tRNA + L-Glutamate + Orthophosphate + ADP <=> L-Glutamyl-tRNA(Gln) + L-Glutamine + ATP + H2O (R03905, EC 6.3.5.7). Catalysed by aspartyl-tRNA(Asn)/glutamyl-tRNA(Gln) amidotransferase subunit A: gatA; aspartyl-tRNA(Asn)/glutamyl-tRNA(Gln) amidotransferase subunit B: gatB; aspartyl-tRNA(Asn)/glutamyl-tRNA(Gln) amidotransferase subunit C: gatC.
- Glycine => Glycyl-tRNA(Gly). ATP + Glycine + tRNA(Gly) <=> AMP + Diphosphate + Glycyl-tRNA(Gly) (R03654, EC 6.1.1.14). Catalysed by glycyl-tRNA synthetase alpha chain: glyQ (ABD1_30050); glycyl-tRNA synthetase beta chain: glyS (ABD1_30060).
- L-Histidine => L-Histidyl-tRNA(His). ATP + L-Histidine + tRNA(His) <=> AMP + Diphosphate + L-Histidyl-tRNA(His) (R03655, EC 6.1.1.21). Catalysed by histidyl-tRNA synthetase: hisS (ABD1_04740).
- L-Isoleucine => L-Isoleucyl-tRNA(Ile). ATP + L-Isoleucine + tRNA(Ile) <=> AMP + Diphosphate + L-Isoleucyl-tRNA(Ile) (R03656, EC 6.1.1.5). Catalysed by isoleucyl-tRNA synthetase: ileS (ABD1_00190).
- L-Leucine => L-Leucyl-tRNA. ATP + L-Leucine + tRNA(Leu) <=> AMP + Diphosphate + L-Leucyl-tRNA (R03657, EC 6.1.1.4). Catalysed by leucyl-tRNA synthetase: leuS (ABD1_05100).
- L-Lysine => L-Lysyl-tRNA. ATP + L-Lysine + tRNA(Lys) <=> AMP + Diphosphate + L-Lysyl-tRNA (R03658, EC 6.1.1.6). Catalysed by lysyl-tRNA synthetase, class II: lysS (ABD1_09510).
- L-Methionine => L-Methionyl-tRNA. ATP + L-Methionine + tRNA(Met) <=> AMP + Diphosphate + L-Methionyl-tRNA (R03659, EC 6.1.1.10). Catalysed by methionyl-tRNA synthetase: metG (ABD1_07330).
- L-Methionyl-tRNA + 10-Formyltetrahydrofolate <=> Tetrahydrofolate + N-Formylmethionyl-tRNA (R03940, EC 2.1.2.9). Catalysed by methionyl-tRNA formyltransferase: fmt (ABD1_33590).
- L-Phenylalanine => L-Phenylalanyl-tRNA(Phe). ATP + L-Phenylalanine + tRNA(Phe) <=> AMP + Diphosphate + L-Phenylalanyl-tRNA(Phe) (R03660, EC 6.1.1.20). Catalysed by phenylalanyl-tRNA synthetase alpha chain: pheS (ABD1_06070); phenylalanyl-tRNA synthetase beta chain: pheT (ABD1_06080).
- L-Proline => L-Prolyl-tRNA(Pro). ATP + L-Proline + tRNA(Pro) <=> AMP + Diphosphate + L-Prolyl-tRNA(Pro) (R03661, EC 6.1.1.15). Catalysed by prolyl-tRNA synthetase: proS (ABD1_27640).
- L-Serine => L-Seryl-tRNA(Ser). ATP + L-Serine + tRNA(Ser) <=> AMP + Diphosphate + L-Seryl-tRNA(Ser) (R03662, EC 6.1.1.11). Catalysed by seryl-tRNA synthetase: serS (ABD1_26740).
- L-Threonine => L-Threonyl-tRNA(Thr). ATP + L-Threonine + tRNA(Thr) <=> AMP + Diphosphate + L-Threonyl-tRNA(Thr) (R03663, EC 6.1.1.3). Catalysed by threonyl-tRNA synthetase: thrS (ABD1_05970).
- L-Tryptophan => L-Tryptophanyl-tRNA(Trp). ATP + L-Tryptophan + tRNA(Trp) <=> AMP + Diphosphate + L-Tryptophanyl-tRNA(Trp) (R03664, EC 6.1.1.2). Catalysed by tryptophanyl-tRNA synthetase: trpS (ABD1_26480).
- L-Valine => L-Valyl-tRNA(Val). ATP + L-Valine + tRNA(Val) <=> AMP + Diphosphate + L-Valyl-tRNA(Val) (R03665, EC 6.1.1.9). Catalysed by valyl-tRNA synthetase: valS (ABD1_26900).
- L-Aspartate => L-Aspartyl-tRNA(Asp). tRNA(Asp) + L-Aspartate + ATP <=> L-Aspartyl-tRNA(Asp) + Diphosphate + AMP (R05577, EC 6.1.1.12). Catalysed by aspartyl-tRNA synthetase: aspS (ABD1_28370).
- L-Glutamate => L-Glutamyl-tRNA(Glu). tRNA(Glu) + L-Glutamate + ATP <=> L-Glutamyl-tRNA(Glu) + Diphosphate + AMP (R05578, EC 6.1.1.17). Catalysed by glutamyl-tRNA synthetase: gltX (ABD1_30920).
- L-Serine => L-Seryl-tRNA(Sec). ATP + L-Serine + tRNA(Sec) <=> AMP + Diphosphate + L-Seryl-tRNA(Sec) (R08218, EC 6.1.1.11). Catalysed by seryl-tRNA synthetase: serS.

## Other genes on the map
- ABD1_tRNA34: tRNA-Asn [K14220]
- ABD1_tRNA58: tRNA-Glu [K14224]
- ABD1_tRNA21: tRNA-His [K14226]
- ABD1_tRNA05: tRNA-Ile [K14227]
- ABD1_tRNA60: tRNA-Phe [K14231]
- ABD1_tRNA11: tRNA-Trp [K14235]
- ABD1_tRNA31: tRNA-Trp [K14235]
- ABD1_tRNA08: tRNA-Tyr [K14236]

The pathway described above: Aminoacyl-tRNA biosynthesis - Acinetobacter baumannii D1279779
KEGG pathway abad00970
Class: Genetic Information Processing > Translation
